coenzyme A biosynthesis I (prokaryotic) in an organism or community that the file does not name
Subsystem of GCA_000742135.1 (dienerlab/2026_strain_course), a genome-scale metabolic model of an organism or community that the file does not name. It holds 5 reactions and 3 genes.

reaction | equation | compartment | EC | gene rule | PMID
(R)-4'-Phosphopantothenate:L-cysteine ligase | CTP + L-Cysteine + 4-phosphopantothenate → PPi + 2 H+ + CMP + (R)-4'-Phosphopantothenoyl-L-cysteine | cytosol | 6.3.2.5 | KN046818_1_4482 | -
N-[(R)-4'-Phosphopantothenoyl]-L-cysteine carboxy-lyase | H+ + (R)-4'-Phosphopantothenoyl-L-cysteine → CO2 + Phosphopantetheine | cytosol | 4.1.1.36 | KN046818_1_4482 | -
ATP:pantetheine-4'-phosphate adenylyltransferase | ATP + Phosphopantetheine ⇌ PPi + Dephospho-CoA | cytosol | 2.7.7.3 | KN046818_1_4477 | -
ATP:dephospho-CoA 3'-phosphotransferase | ATP + Dephospho-CoA → H+ + ADP + CoA | cytosol | 2.7.1.24 | KN046818_1_563 | -
(R)-4'-Phosphopantothenate:L-cysteine ligase | ATP + L-Cysteine + 4-phosphopantothenate → PPi + 2 H+ + AMP + (R)-4'-Phosphopantothenoyl-L-cysteine | cytosol | 6.3.2.5 | KN046818_1_4482 | -